# Metabolic pathways - Bacillus cereus FRI-35 (part 1 of 8)
KEGG pathway bcer01100
Organism: Bacillus cereus FRI-35 (Prokaryotes > Bacteria > Bacilli > Bacillus)
The steps and any description are KEGG's general ones. This genome's genes are matched to them by orthology.
Class: Pathway map

## Fatty acid biosynthesis, elongation (module M00083, complete in this genome)
1) Acetyl-[acyl-carrier protein] + Malonyl-[acyl-carrier protein] <=> Acetoacetyl-[acp]. Acetyl-[acyl-carrier protein] + Malonyl-[acyl-carrier protein] <=> Acetoacetyl-[acp] + CO2 + Acyl-carrier protein (R04355, EC 2.3.1.179). Catalysed by 3-oxoacyl-[acyl-carrier-protein] synthase II: BCK_02465.
2) Acetoacetyl-[acp] <=> (3R)-3-Hydroxybutanoyl-[acyl-carrier protein]. (3R)-3-Hydroxybutanoyl-[acyl-carrier protein] + NADP+ <=> Acetoacetyl-[acp] + NADPH + H+ (R04533, EC 1.1.1.100). Catalysed by 3-oxoacyl-[acyl-carrier protein] reductase: BCK_07040, fabG (BCK_12090), fabG (BCK_15995), fabG (BCK_16315), fabG (BCK_17485), BCK_18490, BCK_19045, BCK_25350.
3) (3R)-3-Hydroxybutanoyl-[acyl-carrier protein] <=> But-2-enoyl-[acyl-carrier protein]. (3R)-3-Hydroxybutanoyl-[acyl-carrier protein] <=> But-2-enoyl-[acyl-carrier protein] + H2O (R04428, EC 4.2.1.59). Catalysed by 3-hydroxyacyl-[acyl-carrier-protein] dehydratase: fabZ (BCK_08970), BCK_20380.
4) But-2-enoyl-[acyl-carrier protein] <=> Butyryl-[acp]. Butyryl-[acp] + NAD+ <=> But-2-enoyl-[acyl-carrier protein] + NADH + H+ (R04429, EC 1.3.1.9). Catalysed by enoyl-[acyl-carrier protein] reductase I: BCK_02255. Alternatively: Butyryl-[acp] + NADP+ <=> But-2-enoyl-[acyl-carrier protein] + NADPH + H+ (R04430, EC 1.3.1.10). Catalysed by enoyl-[acyl-carrier protein] reductase I: BCK_02255.
5) Butyryl-[acp] + Malonyl-[acyl-carrier protein] <=> 3-Oxohexanoyl-[acp]. Butyryl-[acp] + Malonyl-[acyl-carrier protein] <=> 3-Oxohexanoyl-[acp] + CO2 + Acyl-carrier protein (R04952, EC 2.3.1.179). Catalysed by 3-oxoacyl-[acyl-carrier-protein] synthase II: BCK_02465.
6) 3-Oxohexanoyl-[acp] <=> (3R)-3-Hydroxyhexanoyl-[acyl-carrier protein]. (3R)-3-Hydroxyhexanoyl-[acyl-carrier protein] + NADP+ <=> 3-Oxohexanoyl-[acp] + NADPH + H+ (R04953, EC 1.1.1.100). Catalysed by 3-oxoacyl-[acyl-carrier protein] reductase: BCK_07040, fabG, BCK_18490, BCK_19045, BCK_25350.
7) (3R)-3-Hydroxyhexanoyl-[acyl-carrier protein] <=> trans-Hex-2-enoyl-[acp]. (3R)-3-Hydroxyhexanoyl-[acyl-carrier protein] <=> trans-Hex-2-enoyl-[acp] + H2O (R04954, EC 4.2.1.59). Catalysed by 3-hydroxyacyl-[acyl-carrier-protein] dehydratase: fabZ, BCK_20380.
8) trans-Hex-2-enoyl-[acp] <=> Hexanoyl-[acp]. Hexanoyl-[acp] + NAD+ <=> trans-Hex-2-enoyl-[acp] + NADH + H+ (R04955, EC 1.3.1.9). Catalysed by enoyl-[acyl-carrier protein] reductase I: BCK_02255. Alternatively: Hexanoyl-[acp] + NADP+ <=> trans-Hex-2-enoyl-[acp] + NADPH + H+ (R04956, EC 1.3.1.10). Catalysed by enoyl-[acyl-carrier protein] reductase I: BCK_02255.
9) Hexanoyl-[acp] + Malonyl-[acyl-carrier protein] <=> 3-Oxooctanoyl-[acp]. Hexanoyl-[acp] + Malonyl-[acyl-carrier protein] <=> 3-Oxooctanoyl-[acp] + CO2 + Acyl-carrier protein (R04957, EC 2.3.1.179). Catalysed by 3-oxoacyl-[acyl-carrier-protein] synthase II: BCK_02465.
10) 3-Oxooctanoyl-[acp] <=> (3R)-3-Hydroxyoctanoyl-[acyl-carrier protein]. (3R)-3-Hydroxyoctanoyl-[acyl-carrier protein] + NADP+ <=> 3-Oxooctanoyl-[acp] + NADPH + H+ (R04536, EC 1.1.1.100). Catalysed by 3-oxoacyl-[acyl-carrier protein] reductase: BCK_07040, fabG, BCK_18490, BCK_19045, BCK_25350.
11) (3R)-3-Hydroxyoctanoyl-[acyl-carrier protein] <=> trans-Oct-2-enoyl-[acp]. (3R)-3-Hydroxyoctanoyl-[acyl-carrier protein] <=> trans-Oct-2-enoyl-[acp] + H2O (R04537, EC 4.2.1.59). Catalysed by 3-hydroxyacyl-[acyl-carrier-protein] dehydratase: fabZ, BCK_20380.
12) trans-Oct-2-enoyl-[acp] <=> Octanoyl-[acp]. Octanoyl-[acp] + NAD+ <=> trans-Oct-2-enoyl-[acp] + NADH + H+ (R04958, EC 1.3.1.9). Catalysed by enoyl-[acyl-carrier protein] reductase I: BCK_02255. Alternatively: Octanoyl-[acp] + NADP+ <=> trans-Oct-2-enoyl-[acp] + NADPH + H+ (R04959, EC 1.3.1.10). Catalysed by enoyl-[acyl-carrier protein] reductase I: BCK_02255.
13) Octanoyl-[acp] + Malonyl-[acyl-carrier protein] <=> 3-Oxodecanoyl-[acp]. Octanoyl-[acp] + Malonyl-[acyl-carrier protein] <=> 3-Oxodecanoyl-[acp] + CO2 + Acyl-carrier protein (R04960, EC 2.3.1.179). Catalysed by 3-oxoacyl-[acyl-carrier-protein] synthase II: BCK_02465.
14) 3-Oxodecanoyl-[acp] <=> (3R)-3-Hydroxydecanoyl-[acyl-carrier protein]. (3R)-3-Hydroxydecanoyl-[acyl-carrier protein] + NADP+ <=> 3-Oxodecanoyl-[acp] + NADPH (R04534, EC 1.1.1.100). Catalysed by 3-oxoacyl-[acyl-carrier protein] reductase: BCK_07040, fabG, BCK_18490, BCK_19045, BCK_25350.
15) (3R)-3-Hydroxydecanoyl-[acyl-carrier protein] <=> trans-Dec-2-enoyl-[acp]. (3R)-3-Hydroxydecanoyl-[acyl-carrier protein] <=> trans-Dec-2-enoyl-[acp] + H2O (R04535, EC 4.2.1.59). Catalysed by 3-hydroxyacyl-[acyl-carrier-protein] dehydratase: fabZ, BCK_20380.
16) trans-Dec-2-enoyl-[acp] <=> Decanoyl-[acp]. Decanoyl-[acp] + NAD+ <=> trans-Dec-2-enoyl-[acp] + NADH + H+ (R04961, EC 1.3.1.9). Catalysed by enoyl-[acyl-carrier protein] reductase I: BCK_02255. Alternatively: Decanoyl-[acp] + NADP+ <=> trans-Dec-2-enoyl-[acp] + NADPH + H+ (R04962, EC 1.3.1.10). Catalysed by enoyl-[acyl-carrier protein] reductase I: BCK_02255.
17) Decanoyl-[acp] + Malonyl-[acyl-carrier protein] <=> 3-Oxododecanoyl-[acp]. Decanoyl-[acp] + Malonyl-[acyl-carrier protein] <=> 3-Oxododecanoyl-[acp] + CO2 + Acyl-carrier protein (R04963, EC 2.3.1.179). Catalysed by 3-oxoacyl-[acyl-carrier-protein] synthase II: BCK_02465.
18) 3-Oxododecanoyl-[acp] <=> (3R)-3-Hydroxydodecanoyl-[acyl-carrier protein]. (3R)-3-Hydroxydodecanoyl-[acyl-carrier protein] + NADP+ <=> 3-Oxododecanoyl-[acp] + NADPH + H+ (R04964, EC 1.1.1.100). Catalysed by 3-oxoacyl-[acyl-carrier protein] reductase: BCK_07040, fabG, BCK_18490, BCK_19045, BCK_25350.
19) (3R)-3-Hydroxydodecanoyl-[acyl-carrier protein] <=> trans-Dodec-2-enoyl-[acp]. (3R)-3-Hydroxydodecanoyl-[acyl-carrier protein] <=> trans-Dodec-2-enoyl-[acp] + H2O (R04965, EC 4.2.1.59). Catalysed by 3-hydroxyacyl-[acyl-carrier-protein] dehydratase: fabZ, BCK_20380.
20) trans-Dodec-2-enoyl-[acp] <=> Dodecanoyl-[acyl-carrier protein]. Dodecanoyl-[acyl-carrier protein] + NAD+ <=> trans-Dodec-2-enoyl-[acp] + NADH + H+ (R04724, EC 1.3.1.9). Catalysed by enoyl-[acyl-carrier protein] reductase I: BCK_02255. Alternatively: Dodecanoyl-[acyl-carrier protein] + NADP+ <=> trans-Dodec-2-enoyl-[acp] + NADPH + H+ (R04725, EC 1.3.1.10). Catalysed by enoyl-[acyl-carrier protein] reductase I: BCK_02255.
21) Dodecanoyl-[acyl-carrier protein] + Malonyl-[acyl-carrier protein] <=> 3-Oxotetradecanoyl-[acp]. Dodecanoyl-[acyl-carrier protein] + Malonyl-[acyl-carrier protein] <=> 3-Oxotetradecanoyl-[acp] + CO2 + Acyl-carrier protein (R04726, EC 2.3.1.179). Catalysed by 3-oxoacyl-[acyl-carrier-protein] synthase II: BCK_02465.
22) 3-Oxotetradecanoyl-[acp] <=> (3R)-3-Hydroxytetradecanoyl-[acyl-carrier protein]. (3R)-3-Hydroxytetradecanoyl-[acyl-carrier protein] + NADP+ <=> 3-Oxotetradecanoyl-[acp] + NADPH + H+ (R04566, EC 1.1.1.100). Catalysed by 3-oxoacyl-[acyl-carrier protein] reductase: BCK_07040, fabG, BCK_18490, BCK_19045, BCK_25350.
23) (3R)-3-Hydroxytetradecanoyl-[acyl-carrier protein] <=> trans-Tetradec-2-enoyl-[acp]. (3R)-3-Hydroxytetradecanoyl-[acyl-carrier protein] <=> trans-Tetradec-2-enoyl-[acp] + H2O (R04568, EC 4.2.1.59). Catalysed by 3-hydroxyacyl-[acyl-carrier-protein] dehydratase: fabZ, BCK_20380.
24) trans-Tetradec-2-enoyl-[acp] <=> Tetradecanoyl-[acp]. Tetradecanoyl-[acp] + NAD+ <=> trans-Tetradec-2-enoyl-[acp] + NADH + H+ (R04966, EC 1.3.1.9). Catalysed by enoyl-[acyl-carrier protein] reductase I: BCK_02255. Alternatively: Tetradecanoyl-[acp] + NADP+ <=> trans-Tetradec-2-enoyl-[acp] + NADPH + H+ (R04967, EC 1.3.1.10). Catalysed by enoyl-[acyl-carrier protein] reductase I: BCK_02255.
25) Tetradecanoyl-[acp] + Malonyl-[acyl-carrier protein] <=> 3-Oxohexadecanoyl-[acp]. Tetradecanoyl-[acp] + Malonyl-[acyl-carrier protein] <=> 3-Oxohexadecanoyl-[acp] + CO2 + Acyl-carrier protein (R04968, EC 2.3.1.179). Catalysed by 3-oxoacyl-[acyl-carrier-protein] synthase II: BCK_02465.
26) 3-Oxohexadecanoyl-[acp] <=> (3R)-3-Hydroxypalmitoyl-[acyl-carrier protein]. (3R)-3-Hydroxypalmitoyl-[acyl-carrier protein] + NADP+ <=> 3-Oxohexadecanoyl-[acp] + NADPH + H+ (R04543, EC 1.1.1.100). Catalysed by 3-oxoacyl-[acyl-carrier protein] reductase: BCK_07040, fabG, BCK_18490, BCK_19045, BCK_25350.
27) (3R)-3-Hydroxypalmitoyl-[acyl-carrier protein] <=> trans-Hexadec-2-enoyl-[acp]. (3R)-3-Hydroxypalmitoyl-[acyl-carrier protein] <=> trans-Hexadec-2-enoyl-[acp] + H2O (R04544, EC 4.2.1.59). Catalysed by 3-hydroxyacyl-[acyl-carrier-protein] dehydratase: fabZ, BCK_20380.
28) trans-Hexadec-2-enoyl-[acp] <=> Hexadecanoyl-[acp]. Hexadecanoyl-[acp] + NAD+ <=> trans-Hexadec-2-enoyl-[acp] + NADH + H+ (R04969, EC 1.3.1.9). Catalysed by enoyl-[acyl-carrier protein] reductase I: BCK_02255. Alternatively: Hexadecanoyl-[acp] + NADP+ <=> trans-Hexadec-2-enoyl-[acp] + NADPH + H+ (R04970, EC 1.3.1.10). Catalysed by enoyl-[acyl-carrier protein] reductase I: BCK_02255.

## Citrate cycle (TCA cycle, Krebs cycle) (module M00009, complete in this genome)
1) Acetyl-CoA + Oxaloacetate <=> Citrate. Citrate + CoA <=> Acetyl-CoA + H2O + Oxaloacetate (R00351, EC 2.3.3.1, 2.3.3.5). Catalysed by citrate synthase: BCK_12250, BCK_23155.
2) Citrate <=> Isocitrate. Citrate <=> cis-Aconitate + H2O (R01325, EC 4.2.1.3). Catalysed by aconitate hydratase: BCK_17175. Then: Isocitrate <=> cis-Aconitate + H2O (R01900, EC 4.2.1.3). Catalysed by aconitate hydratase: BCK_17175. Alternatively: Citrate <=> Isocitrate (R01324, EC 4.2.1.3). Catalysed by aconitate hydratase: BCK_17175.
3) Isocitrate <=> 2-Oxoglutarate. Isocitrate + NADP+ <=> Oxalosuccinate + NADPH + H+ (R01899, EC 1.1.1.42). Catalysed by isocitrate dehydrogenase: BCK_12255. Then: Oxalosuccinate <=> 2-Oxoglutarate + CO2 (R00268, EC 1.1.1.42). Catalysed by isocitrate dehydrogenase: BCK_12255. Alternatively: Isocitrate + NADP+ <=> 2-Oxoglutarate + CO2 + NADPH + H+ (R00267, EC 1.1.1.42). Catalysed by isocitrate dehydrogenase: BCK_12255.
4) 2-Oxoglutarate + Enzyme N6-(lipoyl)lysine => [Dihydrolipoyllysine-residue succinyltransferase] S-succinyldihydrolipoyllysine. 2-Oxoglutarate + Thiamin diphosphate <=> 3-Carboxy-1-hydroxypropyl-ThPP + CO2 (R00621, EC 1.2.4.2). Catalysed by 2-oxoglutarate dehydrogenase E1 component: sucA (BCK_02050). Then: 3-Carboxy-1-hydroxypropyl-ThPP + Enzyme N6-(lipoyl)lysine <=> [Dihydrolipoyllysine-residue succinyltransferase] S-succinyldihydrolipoyllysine + Thiamin diphosphate (R03316, EC 1.2.4.2). Catalysed by 2-oxoglutarate dehydrogenase E1 component: sucA. Alternatively: 2-Oxoglutarate + Enzyme N6-(lipoyl)lysine <=> [Dihydrolipoyllysine-residue succinyltransferase] S-succinyldihydrolipoyllysine + CO2 (R01700, EC 1.2.4.2). Catalysed by 2-oxoglutarate dehydrogenase E1 component: sucA.
5) [Dihydrolipoyllysine-residue succinyltransferase] S-succinyldihydrolipoyllysine => Succinyl-CoA + Enzyme N6-(dihydrolipoyl)lysine. Succinyl-CoA + Enzyme N6-(dihydrolipoyl)lysine <=> CoA + [Dihydrolipoyllysine-residue succinyltransferase] S-succinyldihydrolipoyllysine (R02570, EC 2.3.1.61). Catalysed by 2-oxoglutarate dehydrogenase E2 component (dihydrolipoamide succinyltransferase): BCK_02055.
6) Enzyme N6-(dihydrolipoyl)lysine <=> Enzyme N6-(lipoyl)lysine. Enzyme N6-(dihydrolipoyl)lysine + NAD+ <=> Enzyme N6-(lipoyl)lysine + NADH + H+ (R07618, EC 1.8.1.4). Catalysed by dihydrolipoyl dehydrogenase: BCK_14365, BCK_15385, acoL (BCK_21035).
* Alternative to steps 4-5: 2-Oxoglutarate <=> Succinyl-CoA. 2 Reduced ferredoxin + Succinyl-CoA + CO2 + 2 H+ <=> 2 Oxidized ferredoxin + 2-Oxoglutarate + CoA (R01197, EC 1.2.7.11, 1.2.7.3). Catalysed by 2-oxoglutarate/2-oxoacid ferredoxin oxidoreductase subunit alpha: BCK_16370; 2-oxoglutarate/2-oxoacid ferredoxin oxidoreductase subunit beta: BCK_16375.
7) Succinyl-CoA <=> Succinate. ATP + Succinate + CoA <=> ADP + Orthophosphate + Succinyl-CoA (R00405, EC 6.2.1.5). Catalysed by succinyl-CoA synthetase alpha subunit: BCK_16075; succinyl-CoA synthetase beta subunit: sucC (BCK_16070). Alternatively: Succinyl-CoA + Acetate <=> Acetyl-CoA + Succinate (R10343, EC 2.8.3.18). Catalysed by succinyl-CoA:acetate CoA-transferase: BCK_25275.
8) Succinate <=> Fumarate. Quinone + Succinate <=> Hydroquinone + Fumarate (R02164, EC 1.3.5.1). Catalysed by succinate dehydrogenase flavoprotein subunit: sdhA (BCK_12645); succinate dehydrogenase iron-sulfur subunit: sdhB (BCK_12650); succinate dehydrogenase cytochrome b subunit: BCK_12640.
9) Fumarate <=> (S)-Malate. (S)-Malate <=> Fumarate + H2O (R01082, EC 4.2.1.2). Catalysed by fumarate hydratase, class I: BCK_05700; fumarate hydratase, class II: fumC (BCK_25755).
10) (S)-Malate <=> Oxaloacetate. (S)-Malate + NAD+ <=> Oxaloacetate + NADH + H+ (R00342, EC 1.1.1.37). Catalysed by malate dehydrogenase: BCK_12260. Alternatively: (S)-Malate + Quinone <=> Oxaloacetate + Hydroquinone (R00361, EC 1.1.5.4). Catalysed by malate dehydrogenase (quinone): BCK_20050.

## Tetrahydrofolate biosynthesis, GTP => THF (module M00126, complete in this genome)
1) GTP <=> Formamidopyrimidine nucleoside triphosphate. GTP + H2O <=> Formamidopyrimidine nucleoside triphosphate (R00428, EC 3.5.4.16). Catalysed by GTP cyclohydrolase IA: folE (BCK_00820).
2) Formamidopyrimidine nucleoside triphosphate <=> 2,5-Diaminopyrimidine nucleoside triphosphate. Formamidopyrimidine nucleoside triphosphate + H2O <=> 2,5-Diaminopyrimidine nucleoside triphosphate + Formate (R05046, EC 3.5.4.16). Catalysed by GTP cyclohydrolase IA: folE.
3) 2,5-Diaminopyrimidine nucleoside triphosphate <=> 2,5-Diamino-6-(5'-triphosphoryl-3',4'-trihydroxy-2'-oxopentyl)-amino-4-oxopyrimidine (R05048, EC 3.5.4.16). Catalysed by GTP cyclohydrolase IA: folE.
4) 2,5-Diamino-6-(5'-triphosphoryl-3',4'-trihydroxy-2'-oxopentyl)-amino-4-oxopyrimidine <=> 7,8-Dihydroneopterin 3'-triphosphate. 7,8-Dihydroneopterin 3'-triphosphate + H2O <=> 2,5-Diamino-6-(5'-triphosphoryl-3',4'-trihydroxy-2'-oxopentyl)-amino-4-oxopyrimidine (R04639, EC 3.5.4.16). Catalysed by GTP cyclohydrolase IA: folE.
5) 7,8-Dihydroneopterin 3'-triphosphate <=> Dihydroneopterin phosphate. 7,8-Dihydroneopterin 3'-triphosphate + H2O <=> Dihydroneopterin phosphate + Diphosphate (R04638, EC 3.6.1.67). Catalysed by dihydroneopterin triphosphate diphosphatase: BCK_21270.
6) Dihydroneopterin phosphate <=> 7,8-Dihydroneopterin. Reaction R04621. No gene is listed for this step.
* Alternative to steps 5-6: 7,8-Dihydroneopterin 3'-triphosphate <=> 7,8-Dihydroneopterin. 7,8-Dihydroneopterin 3'-triphosphate + 3 H2O <=> 7,8-Dihydroneopterin + 3 Orthophosphate (R04620, EC 3.1.3.1). Catalysed by alkaline phosphatase: BCK_13460, BCK_19900.
7) 7,8-Dihydroneopterin <=> 6-(Hydroxymethyl)-7,8-dihydropterin. 7,8-Dihydroneopterin <=> Glycolaldehyde + 6-(Hydroxymethyl)-7,8-dihydropterin (R03504, EC 4.1.2.25). Catalysed by 7,8-dihydroneopterin aldolase/epimerase/oxygenase: BCK_07510.
8) 6-(Hydroxymethyl)-7,8-dihydropterin <=> 6-Hydroxymethyl-7,8-dihydropterin diphosphate. ATP + 6-(Hydroxymethyl)-7,8-dihydropterin <=> AMP + 6-Hydroxymethyl-7,8-dihydropterin diphosphate (R03503, EC 2.7.6.3). Catalysed by 2-amino-4-hydroxy-6-hydroxymethyldihydropteridine diphosphokinase: BCK_07505.
9) From the product of step 7: 6-(Hydroxymethyl)-7,8-dihydropterin <=> Dihydropteroate. 6-(Hydroxymethyl)-7,8-dihydropterin + 4-Aminobenzoate <=> Dihydropteroate + H2O (R03066, EC 2.5.1.15). Catalysed by dihydropteroate synthase: BCK_07515.
10) From the product of step 8: 6-Hydroxymethyl-7,8-dihydropterin diphosphate <=> Dihydropteroate. 6-Hydroxymethyl-7,8-dihydropterin diphosphate + 4-Aminobenzoate <=> Diphosphate + Dihydropteroate (R03067, EC 2.5.1.15). Catalysed by dihydropteroate synthase: BCK_07515.
11) Dihydropteroate <=> Dihydrofolate. ATP + Dihydropteroate + L-Glutamate <=> ADP + Orthophosphate + Dihydrofolate (R02237, EC 6.3.2.12, 6.3.2.17). Catalysed by dihydrofolate synthase / folylpolyglutamate synthase: BCK_12910.
12) Dihydrofolate <=> Tetrahydrofolate. Tetrahydrofolate + NAD+ <=> Dihydrofolate + NADH + H+ (R00936, EC 1.5.1.3). Catalysed by dihydrofolate reductase: BCK_23635. Alternatively: Tetrahydrofolate + NADP+ <=> Dihydrofolate + NADPH + H+ (R00939, EC 1.5.1.3). Catalysed by dihydrofolate reductase: BCK_23635.

## Pentose phosphate pathway (Pentose phosphate cycle) (module M00004, complete in this genome)
1) beta-D-Glucose 6-phosphate <=> D-Glucono-1,5-lactone 6-phosphate. beta-D-Glucose 6-phosphate + NADP+ <=> D-Glucono-1,5-lactone 6-phosphate + NADPH + H+ (R02736, EC 1.1.1.363, 1.1.1.49). Catalysed by glucose-6-phosphate 1-dehydrogenase: BCK_18225. Alternatively: beta-D-Glucose 6-phosphate + NAD+ <=> D-Glucono-1,5-lactone 6-phosphate + NADH + H+ (R10907, EC 1.1.1.363). Catalysed by glucose-6-phosphate 1-dehydrogenase: BCK_18225.
2) D-Glucono-1,5-lactone 6-phosphate <=> 6-Phospho-D-gluconate. D-Glucono-1,5-lactone 6-phosphate + H2O <=> 6-Phospho-D-gluconate (R02035, EC 3.1.1.31). Catalysed by 6-phosphogluconolactonase: BCK_18255.
3) 6-Phospho-D-gluconate <=> D-Ribulose 5-phosphate. 6-Phospho-D-gluconate + NADP+ <=> D-Ribulose 5-phosphate + CO2 + NADPH + H+ (R01528, EC 1.1.1.44). Catalysed by 6-phosphogluconate dehydrogenase: BCK_18235, BCK_23465. Alternatively: 6-Phospho-D-gluconate + NAD+ <=> D-Ribulose 5-phosphate + CO2 + NADH + H+ (R10221, EC 1.1.1.343). Catalysed by 6-phosphogluconate dehydrogenase: BCK_18235, BCK_23465.
4) D-Ribulose 5-phosphate <=> D-Xylulose 5-phosphate (R01529, EC 5.1.3.1). Catalysed by ribulose-phosphate 3-epimerase: BCK_15945.
5) From the product of step 3: D-Ribulose 5-phosphate <=> D-Ribose 5-phosphate. D-Ribose 5-phosphate <=> D-Ribulose 5-phosphate (R01056, EC 5.3.1.6). Catalysed by ribose 5-phosphate isomerase A: BCK_20925; ribose 5-phosphate isomerase B: BCK_08770.
6) D-Ribose 5-phosphate + D-Xylulose 5-phosphate <=> Sedoheptulose 7-phosphate + D-Glyceraldehyde 3-phosphate. Sedoheptulose 7-phosphate + D-Glyceraldehyde 3-phosphate <=> D-Ribose 5-phosphate + D-Xylulose 5-phosphate (R01641, EC 2.2.1.1). Catalysed by transketolase: BCK_16785, BCK_18230.
7) Sedoheptulose 7-phosphate + D-Glyceraldehyde 3-phosphate <=> D-Erythrose 4-phosphate + D-Fructose 6-phosphate (R08575, EC 2.2.1.2). Catalysed by transaldolase: BCK_04795, BCK_18240.
8) D-Erythrose 4-phosphate + D-Xylulose 5-phosphate <=> D-Fructose 6-phosphate + D-Glyceraldehyde 3-phosphate. D-Fructose 6-phosphate + D-Glyceraldehyde 3-phosphate <=> D-Erythrose 4-phosphate + D-Xylulose 5-phosphate (R01067, EC 2.2.1.1). Catalysed by transketolase: BCK_16785, BCK_18230.
9) D-Fructose 6-phosphate <=> alpha-D-Glucose 6-phosphate. alpha-D-Glucose 6-phosphate <=> D-Fructose 6-phosphate (R13199, EC 5.3.1.9). Catalysed by glucose-6-phosphate isomerase: pgi (BCK_10760).
10) alpha-D-Glucose 6-phosphate <=> beta-D-Glucose 6-phosphate (R02739, EC 5.3.1.9). Catalysed by glucose-6-phosphate isomerase: pgi.

## Valine/isoleucine biosynthesis, pyruvate => valine / 2-oxobutanoate => isoleucine (module M00019, complete in this genome)
1) Pyruvate <=> (S)-2-Acetolactate. (S)-2-Acetolactate + CO2 <=> 2 Pyruvate (R00226, EC 2.2.1.6). Catalysed by acetolactate synthase I/II/III large subunit: BCK_01390, BCK_03875, BCK_25340; acetolactate synthase I/III small subunit: ilvH (BCK_01385), BCK_25335.
2) (S)-2-Acetolactate <=> 3-Hydroxy-3-methyl-2-oxobutanoic acid (R05071, EC 1.1.1.86). Catalysed by ketol-acid reductoisomerase: BCK_01380, BCK_25330.
3) 3-Hydroxy-3-methyl-2-oxobutanoic acid => (R)-2,3-Dihydroxy-3-methylbutanoate. (R)-2,3-Dihydroxy-3-methylbutanoate + NADP+ <=> 3-Hydroxy-3-methyl-2-oxobutanoic acid + NADPH + H+ (R04440, EC 1.1.1.86). Catalysed by ketol-acid reductoisomerase: BCK_01380, BCK_25330.
* Alternative to steps 2-3: (S)-2-Acetolactate => (R)-2,3-Dihydroxy-3-methylbutanoate. (R)-2,3-Dihydroxy-3-methylbutanoate + NADP+ <=> (S)-2-Acetolactate + NADPH + H+ (R04439, EC 1.1.1.86). Catalysed by ketol-acid reductoisomerase: BCK_01380, BCK_25330.
4) (R)-2,3-Dihydroxy-3-methylbutanoate <=> 3-Methyl-2-oxobutanoic acid. (R)-2,3-Dihydroxy-3-methylbutanoate <=> 3-Methyl-2-oxobutanoic acid + H2O (R04441, EC 4.2.1.9). Catalysed by dihydroxy-acid dehydratase: BCK_25325.
5) 3-Methyl-2-oxobutanoic acid <=> L-Valine. L-Valine + 2-Oxoglutarate <=> 3-Methyl-2-oxobutanoic acid + L-Glutamate (R01214, EC 2.6.1.42). Catalysed by branched-chain amino acid aminotransferase: BCK_01395, BCK_25345.
6) New starting compound: 2-Oxobutanoate <=> (S)-2-Aceto-2-hydroxybutanoate. Pyruvate + 2-Oxobutanoate <=> (S)-2-Aceto-2-hydroxybutanoate + CO2 (R08648, EC 2.2.1.6). Catalysed by acetolactate synthase I/II/III large subunit: BCK_01390, BCK_03875, BCK_25340; acetolactate synthase I/III small subunit: ilvH, BCK_25335.
7) (S)-2-Aceto-2-hydroxybutanoate <=> (R)-3-Hydroxy-3-methyl-2-oxopentanoate (R05069, EC 1.1.1.86). Catalysed by ketol-acid reductoisomerase: BCK_01380, BCK_25330.
8) (R)-3-Hydroxy-3-methyl-2-oxopentanoate => (R)-2,3-Dihydroxy-3-methylpentanoate. (R)-2,3-Dihydroxy-3-methylpentanoate + NADP+ <=> (R)-3-Hydroxy-3-methyl-2-oxopentanoate + NADPH + H+ (R05068, EC 1.1.1.86). Catalysed by ketol-acid reductoisomerase: BCK_01380, BCK_25330.
9) (R)-2,3-Dihydroxy-3-methylpentanoate <=> (S)-3-Methyl-2-oxopentanoic acid. (R)-2,3-Dihydroxy-3-methylpentanoate <=> (S)-3-Methyl-2-oxopentanoic acid + H2O (R05070, EC 4.2.1.9). Catalysed by dihydroxy-acid dehydratase: BCK_25325.
10) (S)-3-Methyl-2-oxopentanoic acid <=> L-Isoleucine. L-Isoleucine + 2-Oxoglutarate <=> (S)-3-Methyl-2-oxopentanoic acid + L-Glutamate (R02199, EC 2.6.1.42). Catalysed by branched-chain amino acid aminotransferase: BCK_01395, BCK_25345.

## De novo purine biosynthesis, PRPP + glutamine => IMP (module M00048, complete in this genome)
1) 5-Phospho-alpha-D-ribose 1-diphosphate + L-Glutamine <=> 5-Phosphoribosylamine. 5-Phosphoribosylamine + Diphosphate + L-Glutamate <=> L-Glutamine + 5-Phospho-alpha-D-ribose 1-diphosphate + H2O (R01072, EC 2.4.2.14). Catalysed by amidophosphoribosyltransferase: BCK_06430.
2) 5-Phosphoribosylamine <=> 5'-Phosphoribosylglycinamide. ATP + 5-Phosphoribosylamine + Glycine <=> ADP + Orthophosphate + 5'-Phosphoribosylglycinamide (R04144, EC 6.3.4.13). Catalysed by phosphoribosylamine---glycine ligase: BCK_06410.
3) 5'-Phosphoribosylglycinamide <=> 5'-Phosphoribosyl-N-formylglycinamide. 10-Formyltetrahydrofolate + 5'-Phosphoribosylglycinamide <=> Tetrahydrofolate + 5'-Phosphoribosyl-N-formylglycinamide (R04325, EC 2.1.2.2). Catalysed by phosphoribosylglycinamide formyltransferase 1: purN (BCK_06420).
4) 5'-Phosphoribosyl-N-formylglycinamide <=> 2-(Formamido)-N1-(5'-phosphoribosyl)acetamidine. ATP + 5'-Phosphoribosyl-N-formylglycinamide + L-Glutamine + H2O <=> ADP + Orthophosphate + 2-(Formamido)-N1-(5'-phosphoribosyl)acetamidine + L-Glutamate (R04463, EC 6.3.5.3). Catalysed by phosphoribosylformylglycinamidine synthase subunit PurS: BCK_06445; phosphoribosylformylglycinamidine synthase subunit PurQ / glutaminase: BCK_06440; phosphoribosylformylglycinamidine synthase subunit PurL: BCK_06435.
5) 2-(Formamido)-N1-(5'-phosphoribosyl)acetamidine <=> Aminoimidazole ribotide. ATP + 2-(Formamido)-N1-(5'-phosphoribosyl)acetamidine <=> ADP + Orthophosphate + Aminoimidazole ribotide (R04208, EC 6.3.3.1). Catalysed by phosphoribosylformylglycinamidine cyclo-ligase: BCK_06425.
6) Aminoimidazole ribotide <=> 5-Carboxyamino-1-(5-phospho-D-ribosyl)imidazole. ATP + Aminoimidazole ribotide + HCO3- <=> ADP + Orthophosphate + 5-Carboxyamino-1-(5-phospho-D-ribosyl)imidazole (R07404, EC 6.3.4.18). Catalysed by 5-(carboxyamino)imidazole ribonucleotide synthase: BCK_06460.
7) 5-Carboxyamino-1-(5-phospho-D-ribosyl)imidazole <=> 1-(5-Phospho-D-ribosyl)-5-amino-4-imidazolecarboxylate (R07405, EC 5.4.99.18). Catalysed by 5-(carboxyamino)imidazole ribonucleotide mutase: BCK_06465.
8) 1-(5-Phospho-D-ribosyl)-5-amino-4-imidazolecarboxylate <=> 1-(5'-Phosphoribosyl)-5-amino-4-(N-succinocarboxamide)-imidazole. ATP + 1-(5-Phospho-D-ribosyl)-5-amino-4-imidazolecarboxylate + L-Aspartate <=> ADP + Orthophosphate + 1-(5'-Phosphoribosyl)-5-amino-4-(N-succinocarboxamide)-imidazole (R04591, EC 6.3.2.6). Catalysed by phosphoribosylaminoimidazole-succinocarboxamide synthase: BCK_06450.
9) 1-(5'-Phosphoribosyl)-5-amino-4-(N-succinocarboxamide)-imidazole <=> 1-(5'-Phosphoribosyl)-5-amino-4-imidazolecarboxamide. 1-(5'-Phosphoribosyl)-5-amino-4-(N-succinocarboxamide)-imidazole <=> Fumarate + 1-(5'-Phosphoribosyl)-5-amino-4-imidazolecarboxamide (R04559, EC 4.3.2.2). Catalysed by adenylosuccinate lyase: BCK_06455.
10) 1-(5'-Phosphoribosyl)-5-amino-4-imidazolecarboxamide <=> 1-(5'-Phosphoribosyl)-5-formamido-4-imidazolecarboxamide. 10-Formyltetrahydrofolate + 1-(5'-Phosphoribosyl)-5-amino-4-imidazolecarboxamide <=> Tetrahydrofolate + 1-(5'-Phosphoribosyl)-5-formamido-4-imidazolecarboxamide (R04560, EC 2.1.2.3). Catalysed by phosphoribosylaminoimidazolecarboxamide formyltransferase / IMP cyclohydrolase: purH (BCK_06415).
11) 1-(5'-Phosphoribosyl)-5-formamido-4-imidazolecarboxamide <=> IMP. IMP + H2O <=> 1-(5'-Phosphoribosyl)-5-formamido-4-imidazolecarboxamide (R01127, EC 3.5.4.10). Catalysed by phosphoribosylaminoimidazolecarboxamide formyltransferase / IMP cyclohydrolase: purH.

## Methionine salvage pathway (module M00034, complete in this genome)
1) L-Methionine <=> S-Adenosyl-L-methionine. Orthophosphate + Diphosphate + S-Adenosyl-L-methionine <=> ATP + L-Methionine + H2O (R00177, EC 2.5.1.6). Catalysed by S-adenosylmethionine synthetase: BCK_11330.
2) S-Adenosyl-L-methionine <=> S-Adenosylmethioninamine. S-Adenosyl-L-methionine + H+ <=> S-Adenosylmethioninamine + CO2 (R00178, EC 4.1.1.50). Catalysed by S-adenosylmethionine decarboxylase: BCK_12310.
3) S-Adenosylmethioninamine <=> 5'-Methylthioadenosine. S-Adenosylmethioninamine + Putrescine <=> 5'-Methylthioadenosine + Spermidine (R01920, EC 2.5.1.16). Catalysed by spermidine synthase: BCK_08500.
4) 5'-Methylthioadenosine <=> 5-Methylthio-D-ribose. 5'-Methylthioadenosine + H2O <=> Adenine + 5-Methylthio-D-ribose (R01401, EC 3.2.2.9). Catalysed by adenosylhomocysteine nucleosidase: BCK_13325, BCK_18530, BCK_22040.
5) 5-Methylthio-D-ribose <=> S-Methyl-5-thio-D-ribose 1-phosphate. ATP + 5-Methylthio-D-ribose <=> ADP + S-Methyl-5-thio-D-ribose 1-phosphate (R04143, EC 2.7.1.100). Catalysed by 5-methylthioribose kinase: mtnK (BCK_15035).
* Alternative to steps 4-5: 5'-Methylthioadenosine <=> S-Methyl-5-thio-D-ribose 1-phosphate. 5'-Methylthioadenosine + Orthophosphate <=> Adenine + S-Methyl-5-thio-D-ribose 1-phosphate (R01402, EC 2.4.2.28). Catalysed by purine-nucleoside/S-methyl-5'-thioadenosine phosphorylase / adenosine deaminase: BCK_15730.
6) S-Methyl-5-thio-D-ribose 1-phosphate <=> S-Methyl-5-thio-D-ribulose 1-phosphate (R04420, EC 5.3.1.23). Catalysed by methylthioribose-1-phosphate isomerase: mtnA (BCK_15040).
7) S-Methyl-5-thio-D-ribulose 1-phosphate <=> 2,3-Diketo-5-methylthiopentyl-1-phosphate. S-Methyl-5-thio-D-ribulose 1-phosphate <=> 2,3-Diketo-5-methylthiopentyl-1-phosphate + H2O (R07392, EC 4.2.1.109). Catalysed by methylthioribulose-1-phosphate dehydratase: BCK_01730, mtnB (BCK_15010).
8) 2,3-Diketo-5-methylthiopentyl-1-phosphate <=> 2-Hydroxy-3-keto-5-methylthiopentenyl-1-phosphate (R07393, EC 5.3.2.5). Catalysed by 2,3-diketo-5-methylthiopentyl-1-phosphate enolase: mtnW (BCK_15020).
9) 2-Hydroxy-3-keto-5-methylthiopentenyl-1-phosphate <=> 1,2-Dihydroxy-5-(methylthio)pent-1-en-3-one. 2-Hydroxy-3-keto-5-methylthiopentenyl-1-phosphate + H2O <=> 1,2-Dihydroxy-5-(methylthio)pent-1-en-3-one + Orthophosphate (R07394, EC 3.1.3.87). Catalysed by 2-hydroxy-3-keto-5-methylthiopentenyl-1-phosphate phosphatase: mtnX (BCK_15015).
10) 1,2-Dihydroxy-5-(methylthio)pent-1-en-3-one <=> 4-Methylthio-2-oxobutanoic acid. 1,2-Dihydroxy-5-(methylthio)pent-1-en-3-one + Oxygen <=> 4-Methylthio-2-oxobutanoic acid + Formate (R07364, EC 1.13.11.54). Catalysed by 1,2-dihydroxy-3-keto-5-methylthiopentene dioxygenase: BCK_15005.
11) 4-Methylthio-2-oxobutanoic acid => L-Methionine. L-Glutamine + 4-Methylthio-2-oxobutanoic acid <=> 2-Oxoglutaramate + L-Methionine (R12507, EC 2.6.1.117). Catalysed by L-glutamine---4-(methylsulfanyl)-2-oxobutanoate aminotransferase: BCK_15025.

## Glycolysis (Embden-Meyerhof pathway), glucose => pyruvate (module M00001, complete in this genome)
1) alpha-D-Glucose <=> alpha-D-Glucose 6-phosphate. ATP + alpha-D-Glucose <=> ADP + alpha-D-Glucose 6-phosphate (R01786, EC 2.7.1.2). Catalysed by glucokinase: BCK_13855, BCK_25465.
2) alpha-D-Glucose 6-phosphate <=> D-Fructose 6-phosphate. Reaction R13199 (pgi), as in step 9 of module M00004.
3) D-Fructose 6-phosphate <=> D-Fructose 1,6-bisphosphate. ATP + D-Fructose 6-phosphate <=> ADP + D-Fructose 1,6-bisphosphate (R00756, EC 2.7.1.11). Catalysed by 6-phosphofructokinase 1: BCK_12225.
4) D-Fructose 1,6-bisphosphate <=> Glycerone phosphate + D-Glyceraldehyde 3-phosphate (R01068, EC 4.1.2.13). Catalysed by fructose-bisphosphate aldolase, class II: BCK_08675, BCK_22275.
5) Glycerone phosphate <=> D-Glyceraldehyde 3-phosphate. D-Glyceraldehyde 3-phosphate <=> Glycerone phosphate (R01015, EC 5.3.1.1). Catalysed by triosephosphate isomerase (TIM): tpiA (BCK_09715).
